Drug metabolism in Homo sapiens (part 1 of 7)
Subsystem of GeneralModel (HelikarLab/COMO), a genome-scale metabolic model of Homo sapiens. It holds 573 reactions and 55 genes.

1. Uptake of 1-OH-midazolam-glucuronide into hepatocytes (1HMDZGLUChc)
   1'-OH-midazolam-glucuronide [extracellular] ⇌ 1'-OH-midazolam-glucuronide [cytoplasm]
   Note: No transport protein identified, however midazolam has high lipophilicity to diffuse accross biological membranes.

2. 1HMDGLUCitr
   1'-OH-midazolam-glucuronide [endoplasmic_reticulum] ⇌ 1'-OH-midazolam-glucuronide [cytoplasm]

3. 3HPVSCOAitm
   3'-S-hydroxy-pravastatin-CoA [mitochondrion] ⇌ 3'-S-hydroxy-pravastatin-CoA [cytoplasm]

4. 3HPVSCOAitx
   3'-S-hydroxy-pravastatin-CoA [cytoplasm] ⇌ 3'-S-hydroxy-pravastatin-CoA [peroxisome]

5. Beta oxidation of 3-S-hydroxy-pravastatin-CoA to tetranor-CoA in hepatocytes, peroxisomes (3HPVSTETCOAhcx), EC 1.3.3.6, 4.2.1.17, 1.1.1.35, 2.3.1.16
   3'-S-hydroxy-pravastatin-CoA + 2 CoA + 2 H2O + 2 NAD+ + Oxygen → 3'-S-hydroxy-pravastatin-tetranor-CoA + 2 Acetyl Coenzyme A + 2 Hydrogen Peroxide + 2 H+ + 2 NADH  (peroxisome)
   Genes: (ACOX1) or EHHADH or HSD17B4 or (ACAA1)
   Note: 2 cycles of beta oxidation pravastatin metabolite in peroxisomes. Since, exact enzyme not identified, both peroxisomal & mitochondrial reactions has been included.

6. 3HPVSTETCOAitx
   3'-S-hydroxy-pravastatin-tetranor-CoA [peroxisome] ⇌ 3'-S-hydroxy-pravastatin-tetranor-CoA [cytoplasm]

7. 3HPVSTETCOAitm
   3'-S-hydroxy-pravastatin-tetranor-CoA [mitochondrion] ⇌ 3'-S-hydroxy-pravastatin-tetranor-CoA [cytoplasm]

8. 3HPVSTEThc
   3'-S-hydroxy-pravastatin-tetranor-CoA + H2O → 3'-S-hydroxy-pravastatin-tetranor + CoA + H+  (cytoplasm)

9. Efflux of 3-S-hydroxy-pravastatin-tetranor into bile (3HPVSTETteb)
   3'-S-hydroxy-pravastatin-tetranor [cytoplasm] + ATP [cytoplasm] + H2O [cytoplasm] → 3'-S-hydroxy-pravastatin-tetranor [extracellular] + ADP [cytoplasm] + H+ [cytoplasm] + Orthophosphate [cytoplasm]
   Genes: (ABCC2) or ABCG2 or (ABCB11)
   Note: in contrast to the transporters for exit into hepatic vein not being identified, biliary transporters has been characterized. MRP2, BCRP & BSEP are involved in pravastatin & its metabolites transport into bile.

10. Exit of 3-S-hydroxy-pravastatin-tetranor into hepatic vein (3HPVSTETtev)
   3'-S-hydroxy-pravastatin-tetranor [cytoplasm] ⇌ 3'-S-hydroxy-pravastatin-tetranor [extracellular]
   Note: 12 different pravastatin metabolites has been detected in urine in case of humans, after oral administration of pravastatin. However, for this statin, both urine ; biliary excretion exists. Additionally, pravastatin undergoes extensive enterohepatic circulation, when exit is through biliary route.

11. Beta oxidation of 3-S-hydroxy-pravastatin-CoA to tatranor-CoA derivative in hepatocytes, mitochondria (3HPVSTETCOAhcm), EC 1.3.99.-, 4.2.1.17, 1.1.1.211, 2.3.1.16
   3'-S-hydroxy-pravastatin-CoA + 2 CoA + 2 FAD + 2 H2O + 2 NAD+ → 3'-S-hydroxy-pravastatin-tetranor-CoA + 2 Acetyl Coenzyme A + 2 FADH2 + 2 H+ + 2 NADH + Oxygen  (mitochondrion)
   Genes: (ACADVL) or HADHA or (HADHB)
   Note: 3 cycles of beta oxidation pravastatin metabolite in peroxisomes. Since, exact enzyme not identified, both peroxisomal & mitochondrial reactions has been included. Oxygen added to product side for element balancing.

12. 3ISPVSitr
   3-alpha-iso-pravastatin [endoplasmic_reticulum] ⇌ 3-alpha-iso-pravastatin [cytoplasm]

13. Efflux of 3-alpha-iso-pravastatin into bile (3ISPVSteb)
   3-alpha-iso-pravastatin [cytoplasm] + ATP [cytoplasm] + H2O [cytoplasm] → 3-alpha-iso-pravastatin [extracellular] + ADP [cytoplasm] + H+ [cytoplasm] + Orthophosphate [cytoplasm]
   Genes: (ABCC2) or ABCG2 or (ABCB11)
   Note: in contrast to the transporters for exit into hepatic vein not being identified, biliary transporters has been characterized. MRP2, BCRP & BSEP are involved in pravastatin & its metabolites transport into bile.

14. 3-alpha-iso-pravastatin exit into portal blood (3ISPVStep)
   3-alpha-iso-pravastatin [cytoplasm] ⇌ 3-alpha-iso-pravastatin [extracellular]
   Note: transporter not identified, based on physiological evidence

15. Uptake of 3-alpha-iso-pravastatin by hepatocytes (3ISPVSthc)
   3-alpha-iso-pravastatin [extracellular] + Bicarbonate [cytoplasm] ⇌ 3-alpha-iso-pravastatin [cytoplasm] + Bicarbonate [extracellular]
   Genes: (SLCO1B1) or (SLCO2B1)
   Note: Pravastatin ; several other statins are actively transported from the portal blood into hepatocytes by the uptake transporter OATP1B1. Transporters that may play a limited role in the disposition of pravastatin include the uptake transporters OATP2B1 [previously known as OATP-B (SLCO2B1)].

16. Uptake of 2-hydroxy-atorvastatin-acid into hepatocytes (2HATVACIDthc)
   2-hydroxy-atorvastatin-acid / ortho-hydroxy-atorvastatin acid [extracellular] + Bicarbonate [cytoplasm] ⇌ 2-hydroxy-atorvastatin-acid / ortho-hydroxy-atorvastatin acid [cytoplasm] + Bicarbonate [extracellular]
   Genes: (SLCO1B1) or (SLCO2B1)
   Note: OATP1B1 & OATP2B1 aid in hepatic uptake of atorvastatin.

17. 2HATVACIDitr
   2-hydroxy-atorvastatin-acid / ortho-hydroxy-atorvastatin acid [endoplasmic_reticulum] ⇌ 2-hydroxy-atorvastatin-acid / ortho-hydroxy-atorvastatin acid [cytoplasm]

18. Efflux of 2-hydroxy-atorvastatin-acid into bile (2HATVACIDteb)
   2-hydroxy-atorvastatin-acid / ortho-hydroxy-atorvastatin acid [cytoplasm] + ATP [cytoplasm] + H2O [cytoplasm] → 2-hydroxy-atorvastatin-acid / ortho-hydroxy-atorvastatin acid [extracellular] + ADP [cytoplasm] + H+ [cytoplasm] + Orthophosphate [cytoplasm]
   Genes: (ABCC2) or (ABCB1)
   Note: biliary route was the major route of atorvastatin ; its metabolites. 1% od orally administered atorvastatin was excreted in urine. Renal route is a minor route of elemination of atorvastatin ; its metabolites. ABCC2 aids in canalicular transport of this drug ; its metabolites.

19. Efflux of 2-hydroxy-atorvastatin-acid into portal blood (2HATVACIDtep)
   2-hydroxy-atorvastatin-acid / ortho-hydroxy-atorvastatin acid [cytoplasm] ⇌ 2-hydroxy-atorvastatin-acid / ortho-hydroxy-atorvastatin acid [extracellular]
   Note: atorvastatin ; its metabolites are secreted into the portal blood for delivery to liver to undergo further metabolism. The active acid form as well as the open acid forms of its derivates (i.e, ortho & para hydroxy atorvastatin) are potent inhibitors of HMG-CoA reductase in liver. However, the exact transporter involved has not been elucidated. Additionally, the lactone forms are more lypophyllic than the corresponding acid forms ; can peentrate tissues, which is associated with mytotoxic effects.

20. Conversion of 2-hydroxy-atorvastatin-acid to its lactone form in hepatocytes (2HATVLAChc)
   2-hydroxy-atorvastatin-acid / ortho-hydroxy-atorvastatin acid + ATP → 2-hydroxy-atorvastatin-lactone / ortho-hydroxy-atorvastatin lactone + AMP + Diphosphate  (cytoplasm)
   Note: interconversion of lactone ; acid forms of atorvastatin.

21. Conversion of 2-hydroxy-atorvastatin-lactone to its acid form in hepatocytes (2HATVACIDhc), EC 3.1.1.2
   2-hydroxy-atorvastatin-lactone / ortho-hydroxy-atorvastatin lactone + H2O → 2-hydroxy-atorvastatin-acid / ortho-hydroxy-atorvastatin acid + H+  (cytoplasm)
   Genes: PON3
   Note: interconversion of lactone ; acid forms of atorvastatin.

22. Efflux of 2-hydroxy-atorvastatin-lactone into bile (2HATVLACteb)
   2-hydroxy-atorvastatin-lactone / ortho-hydroxy-atorvastatin lactone [cytoplasm] + ATP [cytoplasm] + H2O [cytoplasm] → 2-hydroxy-atorvastatin-lactone / ortho-hydroxy-atorvastatin lactone [extracellular] + ADP [cytoplasm] + H+ [cytoplasm] + Orthophosphate [cytoplasm]
   Genes: (ABCC2) or (ABCB1)
   Note: biliary route was the major route of atorvastatin ; its metabolites. 1% od orally administered atorvastatin was excreted in urine. Renal route is a minor route of elemination of atorvastatin ; its metabolites. ABCC2 aids in canalicular transport of this drug ; its metabolites.

23. Efflux of 2-hydroxy-atorvastatin-lactone into portal blood (2HATVLACtep)
   2-hydroxy-atorvastatin-lactone / ortho-hydroxy-atorvastatin lactone [cytoplasm] ⇌ 2-hydroxy-atorvastatin-lactone / ortho-hydroxy-atorvastatin lactone [extracellular]
   Note: atorvastatin ; its metabolites are secreted into the portal blood for delivery to liver to undergo further metabolism. The active acid form as well as the open acid forms of its derivates (i.e, ortho & para hydroxy atorvastatin) are potent inhibitors of HMG-CoA reductase in liver. However, the exact transporter involved has not been elucidated. Additionally, the lactone forms are more lypophyllic than the corresponding acid forms ; can peentrate tissues, which is associated with mytotoxic effects.

24. Uptake of 2-hydroxy-atorvastatin-lactone into hepatocytes (2HATVLACthc)
   2-hydroxy-atorvastatin-lactone / ortho-hydroxy-atorvastatin lactone [extracellular] + Bicarbonate [cytoplasm] ⇌ 2-hydroxy-atorvastatin-lactone / ortho-hydroxy-atorvastatin lactone [cytoplasm] + Bicarbonate [extracellular]
   Genes: (SLCO1B1) or (SLCO2B1)
   Note: OATP1B1 & OATP2B1 aid in hepatic uptake of atorvastatin.

25. Uptake of 3-alpha-5-beta-dihydroxy pravastatin by hepatocytes (35DHPVSthc)
   3'-alpha,5'beta-dihydroxy-pravastatin / 3'-alpha5'beta6'beta-trihydroxy pravastatin [extracellular] + Bicarbonate [cytoplasm] ⇌ 3'-alpha,5'beta-dihydroxy-pravastatin / 3'-alpha5'beta6'beta-trihydroxy pravastatin [cytoplasm] + Bicarbonate [extracellular]
   Genes: (SLCO1B1) or (SLCO2B1)
   Note: Pravastatin ; several other statins are actively transported from the portal blood into hepatocytes by the uptake transporter OATP1B1. Transporters that may play a limited role in the disposition of pravastatin include the uptake transporters OATP2B1 [previously known as OATP-B (SLCO2B1)].

26. 35DHPVSitr
   3'-alpha,5'beta-dihydroxy-pravastatin / 3'-alpha5'beta6'beta-trihydroxy pravastatin [endoplasmic_reticulum] ⇌ 3'-alpha,5'beta-dihydroxy-pravastatin / 3'-alpha5'beta6'beta-trihydroxy pravastatin [cytoplasm]

27. 3-alpha-5-beta-dihydroxy pravastatin exit into portal blood (35DHPVStep)
   3'-alpha,5'beta-dihydroxy-pravastatin / 3'-alpha5'beta6'beta-trihydroxy pravastatin [cytoplasm] ⇌ 3'-alpha,5'beta-dihydroxy-pravastatin / 3'-alpha5'beta6'beta-trihydroxy pravastatin [extracellular]
   Note: transporter not identified, based on physiological evidence

28. Uptake of 3-hydroxy pravastatin by hepatocytes (3HPVSthc)
   3'-S-hydroxy-pravastatin [extracellular] + Bicarbonate [cytoplasm] ⇌ 3'-S-hydroxy-pravastatin [cytoplasm] + Bicarbonate [extracellular]
   Genes: (SLCO1B1) or (SLCO2B1)
   Note: Pravastatin ; several other statins are actively transported from the portal blood into hepatocytes by the uptake transporter OATP1B1. Transporters that may play a limited role in the disposition of pravastatin include the uptake transporters OATP2B1 [previously known as OATP-B (SLCO2B1)].

29. 3HPVSCOAhc
   3'-S-hydroxy-pravastatin + ATP + CoA → 3'-S-hydroxy-pravastatin-CoA + AMP + Diphosphate  (cytoplasm)

30. 3HPVSitr
   3'-S-hydroxy-pravastatin [endoplasmic_reticulum] ⇌ 3'-S-hydroxy-pravastatin [cytoplasm]

31. Efflux of 3-S-hydroxy-pravastatin into bile (3HPVSteb)
   3'-S-hydroxy-pravastatin [cytoplasm] + ATP [cytoplasm] + H2O [cytoplasm] → 3'-S-hydroxy-pravastatin [extracellular] + ADP [cytoplasm] + H+ [cytoplasm] + Orthophosphate [cytoplasm]
   Genes: (ABCC2) or ABCG2 or (ABCB11)
   Note: in contrast to the transporters for exit into hepatic vein not being identified, biliary transporters has been characterized. MRP2, BCRP & BSEP are involved in pravastatin & its metabolites transport into bile.

32. 3-hydroxy pravastatin exit into portal blood (3HPVStep)
   3'-S-hydroxy-pravastatin [cytoplasm] ⇌ 3'-S-hydroxy-pravastatin [extracellular]
   Note: transporter not identified, based on physiological evidence

33. Uptake of 4-hydroxy-atorvastatin-acid into hepatocytes (4HATVACIDthc)
   4-hydroxy-atorvastatin-acid / para-hydroxy-atorvastatin acid [extracellular] + Bicarbonate [cytoplasm] ⇌ 4-hydroxy-atorvastatin-acid / para-hydroxy-atorvastatin acid [cytoplasm] + Bicarbonate [extracellular]
   Genes: (SLCO1B1) or (SLCO2B1)
   Note: OATP1B1 & OATP2B1 aid in hepatic uptake of atorvastatin.

34. 4HATVACIDitr
   4-hydroxy-atorvastatin-acid / para-hydroxy-atorvastatin acid [endoplasmic_reticulum] ⇌ 4-hydroxy-atorvastatin-acid / para-hydroxy-atorvastatin acid [cytoplasm]

35. Efflux of 4-hydroxy-atorvastatin-acid into bile (4HATVACIDteb)
   4-hydroxy-atorvastatin-acid / para-hydroxy-atorvastatin acid [cytoplasm] + ATP [cytoplasm] + H2O [cytoplasm] → 4-hydroxy-atorvastatin-acid / para-hydroxy-atorvastatin acid [extracellular] + ADP [cytoplasm] + H+ [cytoplasm] + Orthophosphate [cytoplasm]
   Genes: (ABCC2) or (ABCB1)
   Note: biliary route was the major route of atorvastatin ; its metabolites. 1% od orally administered atorvastatin was excreted in urine. Renal route is a minor route of elemination of atorvastatin ; its metabolites. ABCC2 aids in canalicular transport of this drug ; its metabolites.

36. Efflux of 4-hydroxy-atorvastatin-acid into portal blood (4HATVACIDtep)
   4-hydroxy-atorvastatin-acid / para-hydroxy-atorvastatin acid [cytoplasm] ⇌ 4-hydroxy-atorvastatin-acid / para-hydroxy-atorvastatin acid [extracellular]
   Note: atorvastatin ; its metabolites are secreted into the portal blood for delivery to liver to undergo further metabolism. The active acid form as well as the open acid forms of its derivates (i.e, ortho & para hydroxy atorvastatin) are potent inhibitors of HMG-CoA reductase in liver. However, the exact transporter involved has not been elucidated. Additionally, the lactone forms are more lypophyllic than the corresponding acid forms ; can peentrate tissues, which is associated with mytotoxic effects.

37. Conversion of 4-hydroxy-atorvastatin-lactone to its acid form in hepatocytes (4HATVLAChc)
   4-hydroxy-atorvastatin-acid / para-hydroxy-atorvastatin acid + ATP → 4-hydroxy-atorvastatin-lactone / para-hydroxy-atorvastatin lactone + AMP + Diphosphate  (cytoplasm)
   Note: interconversion of lactone ; acid forms of atorvastatin.

38. Conversion of 4-hydroxy-atorvastatin-lactone to its acid form in hepatocytes (4HATVACIDhc), EC 3.1.1.2
   4-hydroxy-atorvastatin-lactone / para-hydroxy-atorvastatin lactone + H2O → 4-hydroxy-atorvastatin-acid / para-hydroxy-atorvastatin acid + H+  (cytoplasm)
   Genes: PON3
   Note: interconversion of lactone ; acid forms of atorvastatin.

39. 4HATVLACitr
   4-hydroxy-atorvastatin-lactone / para-hydroxy-atorvastatin lactone [endoplasmic_reticulum] ⇌ 4-hydroxy-atorvastatin-lactone / para-hydroxy-atorvastatin lactone [cytoplasm]

40. Efflux of 4-hydroxy-atorvastatin-lactone into bile (4HATVLACteb)
   4-hydroxy-atorvastatin-lactone / para-hydroxy-atorvastatin lactone [cytoplasm] + ATP [cytoplasm] + H2O [cytoplasm] → 4-hydroxy-atorvastatin-lactone / para-hydroxy-atorvastatin lactone [extracellular] + ADP [cytoplasm] + H+ [cytoplasm] + Orthophosphate [cytoplasm]
   Genes: (ABCC2) or (ABCB1)
   Note: biliary route was the major route of atorvastatin ; its metabolites. 1% od orally administered atorvastatin was excreted in urine. Renal route is a minor route of elemination of atorvastatin ; its metabolites. ABCC2 aids in canalicular transport of this drug ; its metabolites.

41. Efflux of 4-hydroxy-atorvastatin-lactone into portal blood (4HATVLACtep)
   4-hydroxy-atorvastatin-lactone / para-hydroxy-atorvastatin lactone [cytoplasm] ⇌ 4-hydroxy-atorvastatin-lactone / para-hydroxy-atorvastatin lactone [extracellular]
   Note: atorvastatin ; its metabolites are secreted into the portal blood for delivery to liver to undergo further metabolism. The active acid form as well as the open acid forms of its derivates (i.e, ortho & para hydroxy atorvastatin) are potent inhibitors of HMG-CoA reductase in liver. However, the exact transporter involved has not been elucidated. Additionally, the lactone forms are more lypophyllic than the corresponding acid forms ; can peentrate tissues, which is associated with mytotoxic effects.

42. Uptake of 4-hydroxy-atorvastatin-lactone into hepatocytes (4HATVLACthc)
   4-hydroxy-atorvastatin-lactone / para-hydroxy-atorvastatin lactone [extracellular] + Bicarbonate [cytoplasm] ⇌ 4-hydroxy-atorvastatin-lactone / para-hydroxy-atorvastatin lactone [cytoplasm] + Bicarbonate [extracellular]
   Genes: (SLCO1B1) or (SLCO2B1)
   Note: OATP1B1 & OATP2B1 aid in hepatic uptake of atorvastatin.

43. Uptake of 6-epi-pravastatin by hepatocytes (6EPVSthc)
   6-epipravastatin [extracellular] + Bicarbonate [cytoplasm] ⇌ 6-epipravastatin [cytoplasm] + Bicarbonate [extracellular]
   Genes: (SLCO1B1) or (SLCO2B1)
   Note: Pravastatin ; several other statins are actively transported from the portal blood into hepatocytes by the uptake transporter OATP1B1. Transporters that may play a limited role in the disposition of pravastatin include the uptake transporters OATP2B1 [previously known as OATP-B (SLCO2B1)].

44. Efflux of 6-epipravastatin into bile (6EPSteb)
   6-epipravastatin [cytoplasm] + ATP [cytoplasm] + H2O [cytoplasm] → 6-epipravastatin [extracellular] + ADP [cytoplasm] + H+ [cytoplasm] + Orthophosphate [cytoplasm]
   Genes: (ABCC2) or ABCG2 or (ABCB11)
   Note: in contrast to the transporters for exit into hepatic vein not being identified, biliary transporters has been characterized. MRP2, BCRP & BSEP are involved in pravastatin & its metabolites transport into bile.

45. 6-epi-pravastatin exit into portal blood (6EPVStep)
   6-epipravastatin [cytoplasm] ⇌ 6-epipravastatin [extracellular]
   Note: transporter not identified, based on physiological evidence

46. Uptake of atorvastatin by enterocytes (ATVACIDOATPtu)
   atorvastatin-acid [extracellular] + Bicarbonate [cytoplasm] ⇌ atorvastatin-acid [cytoplasm] + Bicarbonate [extracellular]
   Genes: SLCO2B1
   Note: OATP2B1 expressed at the apical surface of enterocytes mediates uptake of atrovastatin. The transporter is an organic anion antiporter.

47. ATVACIDitr
   atorvastatin-acid [cytoplasm] ⇌ atorvastatin-acid [endoplasmic_reticulum]

48. Oxidation of atorvastatin acid to 2-hydroxy-atorvastatin-acid in hepatocytes (2HATVACIDOXDhc), EC 1.14.13.-, 1.14.14.1
   atorvastatin-acid + H+ + NADPH + Oxygen → 2-hydroxy-atorvastatin-acid / ortho-hydroxy-atorvastatin acid + H2O + NADP+  (endoplasmic_reticulum)
   Genes: (CYP3A4) or CYP3A5 or (CYP2C8)
   Note: liver microsomes metabolize atorvastatin to two important metabolites, i.e., ortho & para-hydroxy metabolites. CYP3A4 & 5 metabolize the lactone forms, while CYP2C8 for acid forms.

49. Glucuronidation of 2-hydroxy-atorvastatin-acid in hepatocytes (2HATVACIDGLUChr), EC 2.4.1.17
   2-hydroxy-atorvastatin-acid / ortho-hydroxy-atorvastatin acid + Uridine-5'-Diphosphate-Glucuronate → 2-hydroxy-atorvastatin-acyl-glucuronide + Uridine Diphosphate  (endoplasmic_reticulum)
   Genes: (UGT1A3) or (UGT1A4)
   Note: biliary route was the major route of atorvastatin ; its metabolites. 1% od orally administered atorvastatin was excreted in urine. Renal route is a minor route of elemination of atorvastatin ; its metabolites. ABCC2 aids in canalicular transport of this drug ; its metabolites.

50. 2HATVACIDGLUCitr
   2-hydroxy-atorvastatin-acyl-glucuronide [endoplasmic_reticulum] ⇌ 2-hydroxy-atorvastatin-acyl-glucuronide [cytoplasm]

51. Efflux of 2-hydroxy-atorvastatin-acyl-glucuronide into bile (2HATVACIDGLUCteb)
   2-hydroxy-atorvastatin-acyl-glucuronide [cytoplasm] + ATP [cytoplasm] + H2O [cytoplasm] → 2-hydroxy-atorvastatin-acyl-glucuronide [extracellular] + ADP [cytoplasm] + H+ [cytoplasm] + Orthophosphate [cytoplasm]
   Genes: (ABCC2) or (ABCB1)
   Note: biliary route was the major route of atorvastatin ; its metabolites. 1% od orally administered atorvastatin was excreted in urine. Renal route is a minor route of elemination of atorvastatin ; its metabolites. ABCC2 aids in canalicular transport of this drug ; its metabolites. Glucuronidated metabolites were found in the bile of t-tube drainage patients.

52. Oxidation of atorvastatin acid to 4-hydroxy-atorvastatin-acid in hepatocytes (4HATVACIDOXDhc), EC 1.14.13.-, 1.14.14.1
   atorvastatin-acid + H+ + NADPH + Oxygen → 4-hydroxy-atorvastatin-acid / para-hydroxy-atorvastatin acid + H2O + NADP+  (endoplasmic_reticulum)
   Genes: (CYP3A4) or CYP3A5 or (CYP2C8)
   Note: liver microsomes metabolize atorvastatin to two important metabolites, i.e., ortho & para-hydroxy metabolites. CYP3A4 & 5 metabolize the lactone forms, while CYP2C8 for acid forms.

53. Glucuronidation of atorvastatin to atorvastatin acyl glucuronide (G2) in hepatocytes (ATVACYLGLUChc), EC 2.4.1.17
   atorvastatin-acid + Uridine-5'-Diphosphate-Glucuronate → atorvastatin-acyl-glucuronide / G2 + Uridine Diphosphate  (endoplasmic_reticulum)
   Genes: (UGT1A3) or UGT1A4 or UGT1A1 or UGT1A8 or (UGT2B7)
   Note: G1, G2 & G3 were found as the glucuronidated products in human microsome experiment.

54. Spontaneous conversion of glucuronide (G2) to lactone form of atorvastatin (ATVLACh2r)
   atorvastatin-acyl-glucuronide / G2 → atorvastatin-lactone + D-Glucuronate  (endoplasmic_reticulum)
   Note: G1, G2 & G3 were found as the glucuronidated products in human microsome experiment.

55. Oxidation of atorvastatin lactone to 2-hydroxy-atorvastatin-lactone in hepatocytes (2HATVLACOXDhc), EC 1.14.13.-, 1.14.14.1
   atorvastatin-lactone + H+ + NADPH + Oxygen → 2-hydroxy-atorvastatin-lactone / ortho-hydroxy-atorvastatin lactone + H2O + NADP+  (endoplasmic_reticulum)
   Genes: (CYP3A4) or (CYP3A5)
   Note: liver microsomes metabolize atorvastatin to two important metabolites, i.e., ortho & para-hydroxy metabolites. CYP3A4 & 5 metabolize the lactone forms, while CYP2C8 for acid forms.

56. Glucuronidation of 2-hydroxy-atorvastatin-lactone in hepatocytes (2HATVLACGLUChr), EC 2.4.1.17
   2-hydroxy-atorvastatin-lactone / ortho-hydroxy-atorvastatin lactone + Uridine-5'-Diphosphate-Glucuronate → 2-hydroxy-atorvastatin-lactone-glucuronide + H+ + Uridine Diphosphate  (endoplasmic_reticulum)
   Genes: (UGT1A3) or (UGT1A4)
   Note: biliary route was the major route of atorvastatin ; its metabolites. 1% od orally administered atorvastatin was excreted in urine. Renal route is a minor route of elemination of atorvastatin ; its metabolites. ABCC2 aids in canalicular transport of this drug ; its metabolites. One proton added to product side for element ; charge balance.

57. 2HATVLACGLUCitr
   2-hydroxy-atorvastatin-lactone-glucuronide [endoplasmic_reticulum] ⇌ 2-hydroxy-atorvastatin-lactone-glucuronide [cytoplasm]

58. Efflux of 2-hydroxy-atorvastatin-lactone-glucuronide into bile (2HATVLACGLUCteb)
   2-hydroxy-atorvastatin-lactone-glucuronide [cytoplasm] + ATP [cytoplasm] + H2O [cytoplasm] → 2-hydroxy-atorvastatin-lactone-glucuronide [extracellular] + ADP [cytoplasm] + H+ [cytoplasm] + Orthophosphate [cytoplasm]
   Genes: (ABCC2) or (ABCB1)
   Note: biliary route was the major route of atorvastatin ; its metabolites. 1% od orally administered atorvastatin was excreted in urine. Renal route is a minor route of elemination of atorvastatin ; its metabolites. ABCC2 aids in canalicular transport of this drug ; its metabolites. Glucuronidated metabolites were found in the bile of t-tube drainage patients.

59. Oxidation of atorvastatin lactone to 4-hydroxy-atorvastatin-lactone in hepatocytes (4HATVLACOXDhc), EC 1.14.13.-, 1.14.14.1
   atorvastatin-lactone + H+ + NADPH + Oxygen → 4-hydroxy-atorvastatin-lactone / para-hydroxy-atorvastatin lactone + H2O + NADP+  (endoplasmic_reticulum)
   Genes: (CYP3A4) or (CYP3A5)
   Note: liver microsomes metabolize atorvastatin to two important metabolites, i.e., ortho & para-hydroxy metabolites. CYP3A4 & 5 metabolize the lactone forms, while CYP2C8 for acid forms.

60. Glucuronidation of atorvastatin lactone to atorvastain lactone ether glucuronide (G3) in hepatocytes (ATVLACGLCURhc), EC 2.4.1.17
   atorvastatin-lactone + Uridine-5'-Diphosphate-Glucuronate → atorvastatin-lactone-ether-glucuronide / G3 + H+ + Uridine Diphosphate  (endoplasmic_reticulum)
   Genes: (UGT1A3) or UGT1A4 or UGT1A1 or UGT1A8 or (UGT2B7)
   Note: G1, G2 & G3 were found as the glucuronidated products in human microsome experiment. One proton added to product side for element ; charge balance.

61. Spontaneous conversion of atorvastain lactone ether glucuronide (G3) to atorvastatin-lactone in hepatocytes (ATVLAChr)
   atorvastatin-lactone-ether-glucuronide / G3 + H2O → atorvastatin-lactone + D-Glucuronate  (endoplasmic_reticulum)
   Note: G1, G2 & G3 were found as the glucuronidated products in human microsome experiment. Water molecule added to substrate side for element balance.

62. ATVLACitr
   atorvastatin-lactone [cytoplasm] ⇌ atorvastatin-lactone [endoplasmic_reticulum]

63. Glucuronidation of atorvastatin to atorvastatin ether glucuronide (G1) in hepatocytes (ATVETHGLUChc), EC 2.4.1.17
   atorvastatin-acid + 2 Uridine-5'-Diphosphate-Glucuronate → atorvastatin-ether-glucuronide -G1 + 2 H+ + 2 Uridine Diphosphate  (endoplasmic_reticulum)
   Genes: (UGT1A3) or UGT1A4 or (UGT1A9)
   Note: G1, G2 & G3 were found as the glucuronidated products in human microsome experiment. Two protons added to product side for element & charge balance.

64. Spontaneous conversion of atorvastatin ether glucuronide (G1) to atorvastatin-acid (ATVACIDhr)
   atorvastatin-ether-glucuronide -G1 + 2 H2O → atorvastatin-acid + 2 D-Glucuronate  (endoplasmic_reticulum)
   Note: G1, G2 & G3 were found as the glucuronidated products in human microsome experiment. Two water molecules added to substrate side for element balance.

65. Uptake of atorvastatin by enterocytes by MCT1 (ATVACIDMCTtu)
   atorvastatin-acid [extracellular] + H+ [extracellular] ⇌ atorvastatin-acid [cytoplasm] + H+ [cytoplasm]
   Genes: SLC16A1
   Note: in Caco 2 cell model, it was shown that atorvastatin is a substrate for MCT & passive diffusion is a minor pathway for absoprtion of atorvastatin in Caco 2 cells.

66. Passive diffusion of atorvastatin into enterocytes (ATVACIDtdu)
   atorvastatin-acid [extracellular] ⇌ atorvastatin-acid [cytoplasm]
   Evidence: PMID 14531725
   Note: OATP2B1 is more significant for intestinal uptake of rosuvastatin, fluvastatin ; pravastatin. Atorvastatin, cerivastatin ; pitavastatin undergo more often passive diffusion. The intestinal permeability of atorvastatin is high at the physiologically relevant intestinal luminal pH of 6-6.5 ; predicts complete absoprtion (PMID: 14531725).

67. Efflux of atorvastatin acid by P-gp from the enterocytes into lumen (ATVACIDtu), EC 3.6.3.44
   ATP [cytoplasm] + atorvastatin-acid [cytoplasm] + H2O [cytoplasm] → ADP [cytoplasm] + atorvastatin-acid [extracellular] + H+ [cytoplasm] + Orthophosphate [cytoplasm]
   Genes: ABCB1
   Note: Wu et al showed that atorvastatin was secreted across the apical surface of Caco-2 cell monolayers via P-glycoprotein-mediated efflux.

68. Lactonization of atorvastatin in hepatocytes (ATVLAChc)
   ATP + atorvastatin-acid → AMP + atorvastatin-lactone + Diphosphate  (cytoplasm)
   Note: interconversion of lactone ; acid forms of atorvastatin.

69. Conversion of lactone to acid form of atorvastatin in hepatocytes (ATVACIDhc), EC 3.1.1.2
   atorvastatin-lactone + H2O → atorvastatin-acid + H+  (cytoplasm)
   Genes: PON3
   Note: interconversion of lactone ; acid forms of atorvastatin.

70. Passive diffusion of atorvastatin lactone into hepatocytes (ATVLACtdhc)
   atorvastatin-lactone [extracellular] ⇌ atorvastatin-lactone [cytoplasm]
   Evidence: PMID 14531725
   Note: Atorvastatin, cerivastatin ; pitavastatin undergo more often passive diffusion. The intestinal permeability of atorvastatin is high at the physiologically relevant intestinal luminal pH of 6-6.5 ; predicts complete absoprtion (PMID: 14531725).

71. Uptake of atorvastatin-lactone into hepatocytes (ATVLACThc)
   atorvastatin-lactone [extracellular] + Bicarbonate [cytoplasm] ⇌ atorvastatin-lactone [cytoplasm] + Bicarbonate [extracellular]
   Genes: (SLCO1B1) or (SLCO2B1)
   Note: OATP1B1 & OATP2B1 aid in hepatic uptake of atorvastatin.

72. Efflux of atorvastatin lactone by P-gp from the enterocytes into lumen (ATVLACtu), EC 3.6.3.44
   ATP [cytoplasm] + atorvastatin-lactone [cytoplasm] + H2O [cytoplasm] → ADP [cytoplasm] + atorvastatin-lactone [extracellular] + H+ [cytoplasm] + Orthophosphate [cytoplasm]
   Genes: ABCB1
   Note: Bogman et al. (2001) confirmed that simvastatin, lovastatin, ; atorvastatin were P-glycoprotein inhibitors, whereas pravastatin was not. The lactone form of all three statins (i.e., atorvastatin, lovastatin, ; simvastatin) exhibited more potent P-glycoprotein inhibition compared with their corresponding acid forms. The IC50 values were similar among the three lactones ; up to 10-fold lower compared with their acid form. Pravastatin (acid form only), although much more hydrophilic compared with other three statins in the acid form, showed similar weak inhibition.

73. Cerivastatin uptake by hepatocytes (CRVSthc)
   cerivastatin [extracellular] + Bicarbonate [cytoplasm] ⇌ cerivastatin [cytoplasm] + Bicarbonate [extracellular]
   Genes: SLCO1B1
   Note: OATP1B1, an organic anion antiporter, responsible for cerivastatin uptake by the hepatocytes.

74. Efflux of cerivastatin by P-gp or BCRP from the enterocytes into lumen (CRVSATPtu), EC 3.6.3.44
   ATP [cytoplasm] + cerivastatin [cytoplasm] + H2O [cytoplasm] → ADP [cytoplasm] + cerivastatin [extracellular] + H+ [cytoplasm] + Orthophosphate [cytoplasm]
   Genes: (ABCB1) or (ABCG2)
   Note: Cerivastatin is a P-gp & BCRP substrate.

75. Cerivastatin uptake by hepatocytes by active transport (CRVSATPthc)
   ATP [cytoplasm] + cerivastatin [extracellular] + H2O [cytoplasm] → ADP [cytoplasm] + cerivastatin [cytoplasm] + H+ [cytoplasm] + Orthophosphate [cytoplasm]
   Note: The observed high liver enrichment of cerivastatin can be explained by an active transport mechanism for hepatic uptake.

76. CRVSitr
   cerivastatin [cytoplasm] ⇌ cerivastatin [endoplasmic_reticulum]

77. Demethylation of cerivastatin to M1 in hepatocytes (CRVSM1hc), EC 1.14.14.1, 1.14.13.-
   S-Adenosyl-L-Homocysteine + cerivastatin + 2 H+ + NADPH + Oxygen → S-Adenosyl-L-Methionine + cerivastatin-M1 + Hydrogen Peroxide + NADP+  (endoplasmic_reticulum)
   Genes: (CYP2C8) or (CYP3A4)
   Note: The formation of M-23 was predominantly mediated by CYP2C8, whereas both CYP2C8 ; CYP3A4 catalyzed the formation of M-1. The HMG-CoA reductase inhibitory activity of the metabolites M-1, M-23 ; M-24 is similar to that of the parent drug, ; contributes 20 to 25%of totalHMG-CoAreductase inhibitory activity in plasma. CH2O not accounted for in product side, hence, methyl group acceptor (SAH) ; donor (SAM) added, additionally, h2o2 added instead of water for element balance.

78. Spontaneous conversion of glucuronide to cerivastatin-M22 in hepatocytes (CRVSM22hc)
   S-Adenosyl-L-Methionine + cerivastatin-M1-glucuronide → S-Adenosyl-L-Homocysteine + cerivastatin-M22 + D-Glucuronate + H+  (endoplasmic_reticulum)
   Note: glucuronidation is a mjor pathway for inter-conversion of free acid form ; lactone forms, ; subsequent elimination of the drug. CH3 in reactant not accounted for, hence, methyl group acceptor (SAH) ; donor (SAM) added for element & charge balance.

79. Demethylation of 13-O-desmethyl-tacrolimus to 13,31-O-Didesmethyl-tacrolimus in hepatocytes (1331TAALThr)
   13-O-desmethyl tacrolimus, 13-DMT or M-I + S-Adenosyl-L-Homocysteine + H+ → 13,31-O-Didesmethyl-tacrolimus + S-Adenosyl-L-Methionine  (endoplasmic_reticulum)
   Note: First generation metabolites are those directly derived from tacrolimus ; are changed in one position (i.e., mono-demethylated, & hydroxy derivatives). Second generation metabolites are generated by further metabolism of first generation metabolites ; are modified in more than one position (i.e., di-demthylated, & epoxide derivative). Metabolic changes in certain positions, such as 13-O-demethylation, lead to secondary nonenzymatic rearrangement of the macrolide ring resulting in several isomers. One proton added to reactant side for element & charge balance.

80. 13HTACRitr
   13,31-O-Didesmethyl-tacrolimus [endoplasmic_reticulum] ⇌ 13,31-O-Didesmethyl-tacrolimus [cytoplasm]

81. Efflux of 13,31-O-Didesmethyl-tacrolimus into bile (1331TACRteb)
   13,31-O-Didesmethyl-tacrolimus [cytoplasm] + ATP [cytoplasm] + H2O [cytoplasm] → 13,31-O-Didesmethyl-tacrolimus [extracellular] + ADP [cytoplasm] + H+ [cytoplasm] + Orthophosphate [cytoplasm]
   Note: During an 11-day period, 78 to 95% of the oral dose was excreted predominantly in the feces (urinary excretion accounted for less than 3% of total radioactivity). In both urine ; feces, only trace amounts of unchanged drug were detected (0.3 ; 0.5%, respectively) indicating extensive metabolism. These data indicate that bile is the principal route of elimination. Renal clearance accounts for less than 1% of the total body clearance, suggesting that renal impairment is unlikely to affect the disposition of tacrolimus. The metabolites found in blood were demethyl-tacrolimus ; demethyl-hydroxy-ta

82. Exit of 13,31-O-Didesmethyl-tacrolimus into hepatic vein (1331TACRtev)
   13,31-O-Didesmethyl-tacrolimus [cytoplasm] → 13,31-O-Didesmethyl-tacrolimus [extracellular]
   Note: During an 11-day period, 78 to 95% of the oral dose was excreted predominantly in the feces (urinary excretion accounted for less than 3% of total radioactivity). In both urine ; feces, only trace amounts of unchanged drug were detected (0.3 ; 0.5%, respectively) indicating extensive metabolism. These data indicate that bile is the principal route of elimination. Renal clearance accounts for less than 1% of the total body clearance, suggesting that renal impairment is unlikely to affect the disposition of tacrolimus. The metabolites found in blood were demethyl-tacrolimus ; demethyl-hydroxy-ta

83. Spontaneous conversion of glucuronide to cerivastatin-M31 in hepatocytes (CRVSM31hc)
   S-Adenosyl-L-Methionine + cerivastatin-M23-glucuronide → S-Adenosyl-L-Homocysteine + cerivastatin-M31 + D-Glucuronate + H+  (endoplasmic_reticulum)
   Note: glucuronidation is a mjor pathway for inter-conversion of free acid form ; lactone forms, ; subsequent elimination of the drug. CH3 in reactant not accounted for, hence, methyl group acceptor (SAH) ; donor (SAM) added for element & charge balance.

84. Demethylation of 31-O-desmethyl-tacrolimus to 13,31-O-Didesmethyl-tacrolimus in hepatocytes (1331TACRhr)
   31-DMT or M-II, 31-O-desmethyl tacrolimus + S-Adenosyl-L-Homocysteine + H+ → 13,31-O-Didesmethyl-tacrolimus + S-Adenosyl-L-Methionine  (endoplasmic_reticulum)
   Note: First generation metabolites are those directly derived from tacrolimus ; are changed in one position (i.e., mono-demethylated, & hydroxy derivatives). Second generation metabolites are generated by further metabolism of first generation metabolites ; are modified in more than one position (i.e., di-demthylated, & epoxide derivative). Metabolic changes in certain positions, such as 13-O-demethylation, lead to secondary nonenzymatic rearrangement of the macrolide ring resulting in several isomers. One proton added to reactant side for element & charge balance.